De Novo Triacylglycerol Biosynthesis TG(16:1(9Z)/20:4(5Z,8Z,11Z,14Z)/22:5(7Z,10Z,13Z,16Z,19Z)) (SMP0074477, PW075493)

Organism: Bos taurus
Category: Metabolic
Propagated by homology from PW022367

Description
A triglyceride (TG, triacylglycerol, TAG, or triacylglyceride) is an ester derived from glycerol and three fatty acids. Triglycerides are the main constituents of body fat in humans and other animals, as well as vegetable fat. They are also present in the blood to enable the bidirectional transference of adipose fat and blood glucose from the liver, and are a major component of human skin oils (Wikipedia). De novo biosynthesis of triglycerides is also known as the phosphatidic acid pathway, and it is mainly associated with the liver and adipose tissue. All membrane-localized enzymes are coloured dark green in the image. First, dihydroxyacetone phosphate (or glycerone phosphate) from glycolysis is used by the cytosolic enzyme glycerol-3-phosphate dehydrogenase [NAD(+)] to synthesize sn-glycerol 3-phosphate. Second, the mitochondrial outer membrane enzyme glycerol-3-phosphate acyltransferase esterifies an acyl-group to the sn-1 position of sn-glycerol 3-phosphate to form 1-acyl-sn-glycerol 3-phosphate (lysophosphatidic acid or LPA). The next three steps are localized to the endoplasmic reticulum membrane. The enzyme 1-acyl-sn-glycerol-3-phosphate acyltransferase converts LPA into phosphatidic acid (1,2-diacyl-sn-glycerol 3-phosphate) by esterifying an acyl-group to the sn-2 position of the glycerol backbone. Next, magnesium-dependent phosphatidate phosphatase catalyzes the conversion of phosphatidic acid into diacylglycerol. Last, the enzyme diacylglycerol O-acyltransferase synthesizes triacylglycerol from diacylglycerol and a fatty acyl-CoA.

Proteins
Glycerol-3-phosphate dehydrogenase [NAD(+)], cytoplasmic (GPD1, Q5EA88); Dihydroxyacetone phosphate acyltransferase (GNPAT, A4IF87); Lipin 1 (LPIN1, E1BPE8); Diacylglycerol O-acyltransferase 1 (DGAT1, Q8MK44); 1-acyl-sn-glycerol-3-phosphate acyltransferase alpha (AGPAT1, Q95JH2)

Metabolites
Arachidonyl-CoA; Clupanodonoyl-CoA; Coenzyme A; DG(16:1(9Z)/20:4(5Z,8Z,11Z,14Z)/0:0); Dihydroxyacetone phosphate; Glycerol 3-phosphate; Hydrogen Ion; LPA(16:1(9Z)/0:0); NAD; NADH; PA(16:1(9Z)/20:4(5Z,8Z,11Z,14Z)); Palmitoleyl-CoA; Phosphate; TG(16:1(9Z)/20:4(5Z,8Z,11Z,14Z)/22:5(7Z,10Z,13Z,16Z,19Z)); Water

Steps
1. NADH + Dihydroxyacetone phosphate + Hydrogen Ion => NAD + Glycerol 3-phosphate; enzyme: Glycerol-3-phosphate dehydrogenase [NAD(+)], cytoplasmic (GPD1)
2. Palmitoleyl-CoA + Glycerol 3-phosphate => Coenzyme A + LPA(16:1(9Z)/0:0); enzyme: Dihydroxyacetone phosphate acyltransferase (GNPAT)
3. Transport: LPA(16:1(9Z)/0:0) [Mitochondrial Outer Membrane] => LPA(16:1(9Z)/0:0) [Endoplasmic Reticulum Membrane]
4. LPA(16:1(9Z)/0:0) + Arachidonyl-CoA => Coenzyme A + PA(16:1(9Z)/20:4(5Z,8Z,11Z,14Z)); enzyme: 1-acyl-sn-glycerol-3-phosphate acyltransferase alpha (AGPAT1)
5. Water + PA(16:1(9Z)/20:4(5Z,8Z,11Z,14Z)) => DG(16:1(9Z)/20:4(5Z,8Z,11Z,14Z)/0:0) + Phosphate; enzyme: Lipin 1 (LPIN1)
6. Clupanodonoyl-CoA + DG(16:1(9Z)/20:4(5Z,8Z,11Z,14Z)/0:0) => Coenzyme A + TG(16:1(9Z)/20:4(5Z,8Z,11Z,14Z)/22:5(7Z,10Z,13Z,16Z,19Z)); enzyme: Diacylglycerol O-acyltransferase 1 (DGAT1)

Linked pathways
Glycolysis via Dihydroxyacetone phosphate

References
PMID 8944226